Path2Models BMID000000141123: Cyanoamino acid metabolism
Organism: Geobacillus sp. (strain C56-T3)
6 reactions and 14 genes.
The model assigns no subsystems; reactions are grouped by the KEGG pathway of their KEGG reaction, so a group may be only a fragment of its pathway. Arrows are two-way because the pipeline did not curate directions.

reaction | equation | compartment | EC | gene rule | PMID
MNXR2619_i: 5,10-Methylenetetrahydrofolate:glycine hydroxymethyltransferase | (6R)-5,10-methylenetetrahydrofolate + H2O + glycine ⇌ L-serine + (6S)-5,6,7,8-tetrahydrofolate | intracellular | 2.1.2.1 | GC56T3_3353 or GC56T3_1062 or MetaCyc_GI2V_1134_MONOMER or MetaCyc_GI2V_3471_MONOMER | -
MNXR41383_i: (5-Glutamyl)-peptide:amino-acid 5-glutamyltransferase | H2O + gamma-Glutamyl-beta-cyanoalanine ⇌ H(+) + 3-cyano-L-alaninate + L-glutamate | intracellular | 2.3.2.2 | GC56T3_3325 | -
MNXR59575_i: gamma-Glutamyl-beta-aminopropiononitrile amidohydrolase | H2O + gamma-glutamyl-beta-aminopropiononitrile ⇌ β-aminopropionitrile + L-glutamate | intracellular | 2.3.2.2 | GC56T3_3325 | -
MNXR2273_i: Formamide amidohydrolase | formamide + H2O ⇌ NH4(+) + formate | intracellular | 3.5.1.49 | MetaCyc_GI2V_1304_MONOMER or MetaCyc_GI2V_2240_MONOMER | -
MNXR842_i: L-Asparagine amidohydrolase | NH4(+) + L-aspartate(1-) ⇌ L-asparagine zwitterion + H2O | intracellular | 3.5.1.1, 3.5.1.38, 3.5.5.4 | GC56T3_1269 or GC56T3_2651 or GC56T3_2861 or MetaCyc_GI2V_1339_MONOMER | -
MNXR844_i: L-aspartate:ammonia ligase (AMP-forming) | H(+) + diphosphate(3-) + AMP + L-asparagine zwitterion ⇌ NH4(+) + ATP + L-aspartate(1-) | intracellular | 6.3.1.1, 6.3.5.4 | GC56T3_1269 or GC56T3_2651 or GC56T3_2861 or MetaCyc_GI2V_1626_MONOMER or MetaCyc_GI2V_2742_MONOMER or MetaCyc_GI2V_2953_MONOMER | -

Genes: GC56T3_1269, GC56T3_2651, GC56T3_2861, MetaCyc_GI2V_1339_MONOMER, GC56T3_3353, GC56T3_1062, MetaCyc_GI2V_1134_MONOMER, MetaCyc_GI2V_3471_MONOMER, GC56T3_3325, MetaCyc_GI2V_1626_MONOMER, MetaCyc_GI2V_2742_MONOMER, MetaCyc_GI2V_2953_MONOMER, MetaCyc_GI2V_1304_MONOMER, MetaCyc_GI2V_2240_MONOMER